Valine, leucine and isoleucine degradation in Streptococcus pyogenes serotype M49 (strain NZ131)
Subsystem of Path2Models BMID000000140874, a genome-scale metabolic model of Streptococcus pyogenes serotype M49 (strain NZ131). It holds 16 reactions and 12 genes.
The model assigns no subsystems; reactions are grouped by the KEGG pathway of their KEGG reaction, so a group may be only a fragment of its pathway. Arrows are two-way because the pipeline did not curate directions.

1. succinyl-CoA:acetoacetate CoA-transferase (MNXR3946_i), EC 2.8.3.5
   acetoacetate + succinyl-CoA(5-) ⇌ acetoacetyl-CoA(4-) + succinate(2-)  (intracellular)
   Genes: Spy49_0125
   KEGG R00410

2. Acetyl-CoA:acetyl-CoA C-acetyltransferase (MNXR341_i), EC 2.3.1.16, 2.3.1.9
   CoA + acetoacetyl-CoA(4-) ⇌ 2 acetyl-CoA(4-)  (intracellular)
   Genes: Spy49_0123 or Spy49_0440 or Spy49_1268
   KEGG R00238

3. acetyl-CoA:acetoacetyl-CoA C-acetyltransferase (thioester-hydrolysing, carboxymethyl-forming) (MNXR2982_i), EC 2.3.3.10, 4.1.3.5
   H(+) + CoA + (3S)-3-hydroxy-3-methylglutaryl-CoA(5-) ⇌ acetoacetyl-CoA(4-) + H2O + acetyl-CoA(4-)  (intracellular)
   Genes: Spy49_0695c
   KEGG R01978

4. (S)-3-hydroxy-3-methylglutaryl-CoA acetoacetate-lyase (acetyl-CoA-forming) (MNXR2984_i), EC 4.1.3.4
   acetoacetate + acetyl-CoA(4-) ⇌ (3S)-3-hydroxy-3-methylglutaryl-CoA(5-)  (intracellular)
   KEGG R01360

5. L-Isoleucine:oxygen oxidoreductase (deaminating) (MNXR5949_i), EC 1.4.3.2
   H2O + L-isoleucine zwitterion + dioxygen ⇌ NH4(+) + hydrogen peroxide + (S)-3-methyl-2-oxovalerate  (intracellular)
   Genes: Spy49_0722
   KEGG R02197

6. L-Isoleucine:2-oxoglutarate aminotransferase (MNXR31743_i), EC 2.6.1.42, 2.6.1.67
   2-oxoglutarate + L-isoleucine zwitterion ⇌ (S)-3-methyl-2-oxovalerate + L-glutamate  (intracellular)
   Genes: Spy49_0722 or MetaCyc_GC4Q_915_MONOMER
   KEGG R02199

7. R07603 (MNXR60447_i), EC 1.2.4.4
   2 H(+) + (S)-3-methyl-2-oxovalerate + Thiamine diphosphate ⇌ CO(2) + 2-Methyl-1-hydroxybutyl-TPP  (intracellular)
   Genes: Spy49_0810
   KEGG R07603

8. R07604 (MNXR60448_i), EC 1.2.4.4
   H(+) + [Dihydrolipoyllysine-residue (2-methylpropanoyl)transferase] S-(2-methylbutanoyl)dihydrolipoyllysine + Thiamine diphosphate ⇌ 2-Methyl-1-hydroxybutyl-TPP + Enzyme N6-(lipoyl)lysine  (intracellular)
   Genes: Spy49_0810
   KEGG R07604

9. enzyme N6-(dihydrolipoyl)lysine:NAD+ oxidoreductase (MNXR60456_i), EC 1.8.1.4
   H(+) + NADH(2-) + Enzyme N6-(lipoyl)lysine ⇌ dihydrolipoylprotein + NAD(+)  (intracellular)
   Genes: Spy49_0810 or Spy49_0807 or Spy49_0808 or Spy49_0809
   KEGG R07618

10. (S)-2-methylbutanoyl-CoA:enzyme N6-(dihydrolipoyl)lysine S-(2-methylbutanoyl)transferase (MNXR59455_i), EC 2.3.1.168
   dihydrolipoylprotein + 2-methylbutanoyl-CoA ⇌ CoA + [Dihydrolipoyllysine-residue (2-methylpropanoyl)transferase] S-(2-methylbutanoyl)dihydrolipoyllysine  (intracellular)
   Genes: Spy49_0810
   KEGG R03174

11. L-leucine:NAD+ oxidoreductase (deaminating) (MNXR5732_i), EC 1.4.1.9
   H(+) + NADH(2-) + NH4(+) + 4-methyl-2-oxopentanoate ⇌ L-leucine zwitterion + H2O + NAD(+)  (intracellular)
   Genes: Spy49_0722
   KEGG R01088

12. L-Leucine:2-oxoglutarate aminotransferase (MNXR31792_i), EC 2.6.1.42, 2.6.1.6, 2.6.1.67
   4-methyl-2-oxopentanoate + L-glutamate ⇌ L-leucine zwitterion + 2-oxoglutarate  (intracellular)
   Genes: Spy49_0722 or MetaCyc_GC4Q_915_MONOMER
   KEGG R01090

13. L-Valine:2-oxoglutarate aminotransferase (MNXR32586_i), EC 2.6.1.42, 2.6.1.6
   3-methyl-2-oxobutanoate + L-glutamate ⇌ L-valine zwitterion + 2-oxoglutarate  (intracellular)
   Genes: Spy49_0722 or Spy49_1388c or MetaCyc_GC4Q_915_MONOMER
   KEGG R01214

14. L-3-amino-isobutanoate:2-oxoglutarate aminotransferase (MNXR30457_i), EC 2.6.1.22
   2-oxoglutarate + (S)-3-aminoisobutyric acid zwitterion ⇌ L-glutamate + (S)-methylmalonate semialdehyde  (intracellular)
   KEGG R04188

15. 3-Hydroxy-2-methylpropanoate:NAD+ oxidoreductase (MNXR2960_i), EC 1.1.1.31, 1.1.1.35
   3-hydroxy-2-isobutyrate + NAD(+) ⇌ H(+) + NADH(2-) + (S)-methylmalonate semialdehyde  (intracellular)
   KEGG R05066

16. L-Valine:NAD+ oxidoreductase(deaminating) (MNXR14818_i), EC 1.4.1.23, 1.4.1.9
   H(+) + NADH(2-) + NH4(+) + 3-methyl-2-oxobutanoate ⇌ L-valine zwitterion + H2O + NAD(+)  (intracellular)
   Genes: Spy49_0722 or Spy49_1388c
   KEGG R01434

Genes: Spy49_0810, Spy49_0807, Spy49_0808, Spy49_0809, Spy49_0123, Spy49_0440, Spy49_1268, Spy49_0695c, Spy49_0125, Spy49_0722, Spy49_1388c, MetaCyc_GC4Q_915_MONOMER